One subsystem of SRR9220383.asm1 (Gibbons-Lab/2021_microbiome_course_data), a genome-scale metabolic model of an organism or community that the file does not name: 3 reactions and 2 genes.
The model file names no subsystems; reactions are grouped by the subsystem or pathway that their identifiers have in BiGG, VMH, KEGG or MetaCyc, so a group may be only a fragment of its pathway.

- L-fuculose [extracellular space] + Phosphoenolpyruvate [cytosol] => L-Fuculose 1-phosphate [cytosol] + Pyruvate [cytosol]. FUCpts, no gene assigned.
- Alpha D-glucose [extracellular space] + Phosphoenolpyruvate [cytosol] => Alpha-D-glucose 6 phosphate [cytosol] + Pyruvate [cytosol]. GLCADpts, encoded by k141_15_203.
- Phosphoenolpyruvate [cytosol] + D-Sorbitol [extracellular space] => Pyruvate [cytosol] + D-Sorbitol 6-phosphate [cytosol]. D-sorbitol transport via PEP:Pyr PTS, encoded by k141_15_8.

Subsystem: PEP-dependent transporter